One subsystem of 1263762.3 (emmamglass/Bacterial_Pathogens_GENRE_Database), a genome-scale metabolic model of Mycoplasmoides pneumoniae 85084: 3 reactions and 2 genes.
The model file names no subsystems; reactions are grouped by the subsystem or pathway that their identifiers have in BiGG, VMH, KEGG or MetaCyc, so a group may be only a fragment of its pathway.
Identifiers like phb:HYN04_09505 are KEGG genes, often of other species, which seem to stand in for this genome's matching genes.

- cis-3-Chloro-2-propene-1-ol + NAD ⇌ cis-3-Chloroallyl aldehyde + NADH + H+ in the cytosol. cis-3-Chloro-2-propene-1-ol:NAD+ oxidoreductase (EC 1.1.1.1), encoded by phb:HYN04_09505.
- Formaldehyde + H2O + NAD ⇌ Formate + NADH + 2 H+ in the cytosol. Formaldehyde dehydrogenase (EC 1.2.1.46), encoded by strd:NI25_19920.
- Trichloroacetate → CO2 in the cytosol. R09158, no gene assigned.

Subsystem: Chloroalkane and chloroalkene degradation